Triacylglycerol biosynthesis in Pseudomonas aeruginosa PAO1
Subsystem of reference_database_900 (csiro/PLUM), a genome-scale metabolic model of Pseudomonas aeruginosa PAO1. It holds 27 reactions.
The model file names no subsystems; reactions are grouped by the subsystem or pathway that their identifiers have in BiGG, VMH, KEGG or MetaCyc, so a group may be only a fragment of its pathway.

1. Phospholipid: diacylglycerol acyltransferase (16:1(9Z)/20:5(5Z,8Z,11Z,14Z,17Z)/16:0)
   1,2-Diacyl-sn-glycerol(16:1(9Z)/20:5(5Z,8Z,11Z,14Z,17Z)) + Phosphatidylcholine(14:0/16:0) -> 1-14:0-2-lysophosphatidylcholine + Triacylglycerol (16:1(9Z)/20:5(5Z,8Z,11Z,14Z,17Z)/16:0)  (cytosol)

2. Phospholipid: diacylglycerol acyltransferase (16:1(9Z)/14:0/16:1(9Z))
   1,2-Diacyl-sn-glycerol(16:1(9Z)/14:0) + Phosphatidylethanolamine(22:6(4Z,7Z,10Z,13Z,16Z,19Z)/16:1(9Z)) -> 1-22:6(4Z,7Z,10Z,13Z,16Z,19Z)-2-lysophosphatidylethanolamine + Triacylglycerol (16:1(9Z)/14:0/16:1(9Z))  (cytosol)

3. Phospholipid: diacylglycerol acyltransferase (16:0/20:5(5Z,8Z,11Z,14Z,17Z)/16:0)
   1,2-Diacyl-sn-glycerol(16:0/20:5(5Z,8Z,11Z,14Z,17Z)) + Phosphatidylethanolamine(18:1(9Z)/16:0) -> 1-Acyl-sn-glycero-3-phosphoethanolamine (n-C18:1) + Triacylglycerol (16:0/20:5(5Z,8Z,11Z,14Z,17Z)/16:0)  (cytosol)

4. Phospholipid: diacylglycerol acyltransferase (14:0/14:0/16:1(9Z))
   1,2-Diacyl-sn-glycerol (ditetradecanoyl, n-C14:0) + Phosphatidylcholine(18:0/16:1(9Z)) -> Triacylglycerol (14:0/14:0/16:1(9Z)) + 1-18:0-2-lysophosphatidylcholine  (cytosol)

5. Phospholipid: diacylglycerol acyltransferase (16:0/20:5(5Z,8Z,11Z,14Z,17Z)/16:0)
   Phosphatidylcholine(18:1(9Z)/16:0) + 1,2-Diacyl-sn-glycerol(16:0/20:5(5Z,8Z,11Z,14Z,17Z)) -> 1-18:1(9Z)-2-lysophosphatidylcholine + Triacylglycerol (16:0/20:5(5Z,8Z,11Z,14Z,17Z)/16:0)  (cytosol)

6. Phospholipid: diacylglycerol acyltransferase (18:2(9Z,12Z)/20:5(5Z,8Z,11Z,14Z,17Z)/20:4(5Z,8Z,11Z,14Z))
   1,2-Diacyl-sn-glycerol(18:2(9Z,12Z)/20:5(5Z,8Z,11Z,14Z,17Z)) + Phosphatidylcholine(18:2(9Z,12Z)/20:4(5Z,8Z,11Z,14Z)) -> Triacylglycerol (18:2(9Z,12Z)/20:5(5Z,8Z,11Z,14Z,17Z)/20:4(5Z,8Z,11Z,14Z)) + 1-18:2(9Z,12Z)-2-lysophosphatidylcholine  (cytosol)

7. Phospholipid: diacylglycerol acyltransferase (18:2(9Z,12Z)/20:5(5Z,8Z,11Z,14Z,17Z)/20:4(5Z,8Z,11Z,14Z))
   Phosphatidylethanolamine(18:2(9Z,12Z)/20:4(5Z,8Z,11Z,14Z)) + 1,2-Diacyl-sn-glycerol(18:2(9Z,12Z)/20:5(5Z,8Z,11Z,14Z,17Z)) -> 1-18:2(9Z,12Z)-2-lysophosphatidylethanolamine + Triacylglycerol (18:2(9Z,12Z)/20:5(5Z,8Z,11Z,14Z,17Z)/20:4(5Z,8Z,11Z,14Z))  (cytosol)

8. Phospholipid: diacylglycerol acyltransferase (18:1(9Z)/16:1(9Z)/18:1(9Z))
   Phosphatidylethanolamine(20:5(5Z,8Z,11Z,14Z,17Z)/18:1(9Z)) + 1,2-Diacyl-sn-glycerol (1-(9Z)-octadecenoyl,2-(9Z)-hexadecenoyl, 18:1(9Z)/16:1(9Z)) -> 1-20:5(5Z,8Z,11Z,14Z,17Z)-2-lysophosphatidylethanolamine + Triacylglycerol (18:1(9Z)/16:1(9Z)/18:1(9Z))  (cytosol)

9. Phospholipid: diacylglycerol acyltransferase (16:1(9Z)/20:5(5Z,8Z,11Z,14Z,17Z)/22:6(4Z,7Z,10Z,13Z,16Z,19Z))
   1,2-Diacyl-sn-glycerol(16:1(9Z)/20:5(5Z,8Z,11Z,14Z,17Z)) + Phosphatidylethanolamine(18:1(9Z)/22:6(4Z,7Z,10Z,13Z,16Z,19Z)) -> Triacylglycerol (16:1(9Z)/20:5(5Z,8Z,11Z,14Z,17Z)/22:6(4Z,7Z,10Z,13Z,16Z,19Z)) + 1-Acyl-sn-glycero-3-phosphoethanolamine (n-C18:1)  (cytosol)

10. Phospholipid: diacylglycerol acyltransferase (20:5(5Z,8Z,11Z,14Z,17Z)/20:5(5Z,8Z,11Z,14Z,17Z)/16:0)
   Phosphatidylethanolamine(20:5(5Z,8Z,11Z,14Z,17Z)/16:0) + 1,2-Diacyl-sn-glycerol(20:5(5Z,8Z,11Z,14Z,17Z)/20:5(5Z,8Z,11Z,14Z,17Z)) -> Triacylglycerol (20:5(5Z,8Z,11Z,14Z,17Z)/20:5(5Z,8Z,11Z,14Z,17Z)/16:0) + 1-20:5(5Z,8Z,11Z,14Z,17Z)-2-lysophosphatidylethanolamine  (cytosol)

11. Phospholipid: diacylglycerol acyltransferase (18:1(9Z)/16:0/16:1(9Z))
   1,2-Diacyl-sn-glycerol (1-(9Z)-octadecenoyl,2-hexadecanoyl, 18:1(9Z)/16:0) + Phosphatidylethanolamine(14:0/16:1(9Z)) -> 1-Acyl-sn-glycero-3-phosphoethanolamine (n-C14:0) + Triacylglycerol (18:1(9Z)/16:0/16:1(9Z))  (cytosol)

12. Phospholipid: diacylglycerol acyltransferase (16:1(9Z)/20:4(5Z,8Z,11Z,14Z)/16:0)
   1,2-Diacyl-sn-glycerol(16:1(9Z)/20:4(5Z,8Z,11Z,14Z)) + Phosphatidylcholine(22:6(4Z,7Z,10Z,13Z,16Z,19Z)/16:0) -> Triacylglycerol (16:1(9Z)/20:4(5Z,8Z,11Z,14Z)/16:0) + 1-22:6(4Z,7Z,10Z,13Z,16Z,19Z)-2-lysophosphatidylcholine  (cytosol)

13. Phospholipid: diacylglycerol acyltransferase (14:0/20:5(5Z,8Z,11Z,14Z,17Z)/14:0)
   1,2-Diacyl-sn-glycerol(14:0/20:5(5Z,8Z,11Z,14Z,17Z)) + Phosphatidylcholine(18:1(9Z)/14:0) -> Triacylglycerol (14:0/20:5(5Z,8Z,11Z,14Z,17Z)/14:0) + 1-18:1(9Z)-2-lysophosphatidylcholine  (cytosol)

14. Phospholipid: diacylglycerol acyltransferase (16:0/20:5(5Z,8Z,11Z,14Z,17Z)/20:5(5Z,8Z,11Z,14Z,17Z))
   Phosphatidylethanolamine(22:6(4Z,7Z,10Z,13Z,16Z,19Z)/20:5(5Z,8Z,11Z,14Z,17Z)) + 1,2-Diacyl-sn-glycerol(16:0/20:5(5Z,8Z,11Z,14Z,17Z)) -> Triacylglycerol (16:0/20:5(5Z,8Z,11Z,14Z,17Z)/20:5(5Z,8Z,11Z,14Z,17Z)) + 1-22:6(4Z,7Z,10Z,13Z,16Z,19Z)-2-lysophosphatidylethanolamine  (cytosol)

15. Phospholipid: diacylglycerol acyltransferase (16:1(9Z)/20:5(5Z,8Z,11Z,14Z,17Z)/18:1(9Z))
   Phosphatidylcholine(18:0/18:1(9Z)) + 1,2-Diacyl-sn-glycerol(16:1(9Z)/20:5(5Z,8Z,11Z,14Z,17Z)) -> Triacylglycerol (16:1(9Z)/20:5(5Z,8Z,11Z,14Z,17Z)/18:1(9Z)) + 1-18:0-2-lysophosphatidylcholine  (cytosol)

16. Phospholipid: diacylglycerol acyltransferase (22:6(4Z,7Z,10Z,13Z,16Z,19Z)/20:5(5Z,8Z,11Z,14Z,17Z)/20:4(5Z,8Z,11Z,14Z))
   1,2-Diacyl-sn-glycerol(22:6(4Z,7Z,10Z,13Z,16Z,19Z)/20:5(5Z,8Z,11Z,14Z,17Z)) + Phosphatidylethanolamine(16:0/20:4(5Z,8Z,11Z,14Z)) -> 1-Acyl-sn-glycero-3-phosphoethanolamine (n-C16:0) + Triacylglycerol (22:6(4Z,7Z,10Z,13Z,16Z,19Z)/20:5(5Z,8Z,11Z,14Z,17Z)/20:4(5Z,8Z,11Z,14Z))  (cytosol)

17. Phospholipid: diacylglycerol acyltransferase (14:0/20:4(5Z,8Z,11Z,14Z)/16:1(9Z))
   1,2-Diacyl-sn-glycerol(14:0/20:4(5Z,8Z,11Z,14Z)) + Phosphatidylcholine(22:6(4Z,7Z,10Z,13Z,16Z,19Z)/16:1(9Z)) -> Triacylglycerol (14:0/20:4(5Z,8Z,11Z,14Z)/16:1(9Z)) + 1-22:6(4Z,7Z,10Z,13Z,16Z,19Z)-2-lysophosphatidylcholine  (cytosol)

18. Phospholipid: diacylglycerol acyltransferase (16:0/20:5(5Z,8Z,11Z,14Z,17Z)/20:5(5Z,8Z,11Z,14Z,17Z))
   Phosphatidylcholine(18:1(9Z)/20:5(5Z,8Z,11Z,14Z,17Z)) + 1,2-Diacyl-sn-glycerol(16:0/20:5(5Z,8Z,11Z,14Z,17Z)) -> 1-18:1(9Z)-2-lysophosphatidylcholine + Triacylglycerol (16:0/20:5(5Z,8Z,11Z,14Z,17Z)/20:5(5Z,8Z,11Z,14Z,17Z))  (cytosol)

19. Phospholipid: diacylglycerol acyltransferase (16:0/16:1(9Z)/18:3(6Z,9Z,12Z))
   1,2-Diacyl-sn-glycerol(16:0/16:1(9Z)) + Phosphatidylcholine(22:6(4Z,7Z,10Z,13Z,16Z,19Z)/18:3(6Z,9Z,12Z)) -> Triacylglycerol (16:0/16:1(9Z)/18:3(6Z,9Z,12Z)) + 1-22:6(4Z,7Z,10Z,13Z,16Z,19Z)-2-lysophosphatidylcholine  (cytosol)

20. Phospholipid: diacylglycerol acyltransferase (16:0/20:4(5Z,8Z,11Z,14Z)/16:0)
   1,2-Diacyl-sn-glycerol(16:0/20:4(5Z,8Z,11Z,14Z)) + Phosphatidylcholine(16:0/16:0) -> 1-16:0-2-lysophosphatidylcholine + Triacylglycerol (16:0/20:4(5Z,8Z,11Z,14Z)/16:0)  (cytosol)

21. Phospholipid: diacylglycerol acyltransferase (14:0/20:5(5Z,8Z,11Z,14Z,17Z)/16:0)
   1,2-Diacyl-sn-glycerol(14:0/20:5(5Z,8Z,11Z,14Z,17Z)) + Phosphatidylcholine(16:0/16:0) -> Triacylglycerol (14:0/20:5(5Z,8Z,11Z,14Z,17Z)/16:0) + 1-16:0-2-lysophosphatidylcholine  (cytosol)

22. Phospholipid: diacylglycerol acyltransferase (14:0/20:5(5Z,8Z,11Z,14Z,17Z)/18:2(9Z,12Z))
   Phosphatidylcholine(14:0/18:2(9Z,12Z)) + 1,2-Diacyl-sn-glycerol(14:0/20:5(5Z,8Z,11Z,14Z,17Z)) -> Triacylglycerol (14:0/20:5(5Z,8Z,11Z,14Z,17Z)/18:2(9Z,12Z)) + 1-14:0-2-lysophosphatidylcholine  (cytosol)

23. Acyl-COA: diacylglycerol acyltransferase (14:0/20:5(5Z,8Z,11Z,14Z,17Z)/16:4(6Z,9Z,12Z,15Z))
   (6Z,9Z,12Z,15Z)-hexadecatetraenoyl-CoA (C16:4) + 1,2-Diacyl-sn-glycerol(14:0/20:5(5Z,8Z,11Z,14Z,17Z)) -> Triacylglycerol (14:0/20:5(5Z,8Z,11Z,14Z,17Z)/16:4(6Z,9Z,12Z,15Z)) + CoA  (cytosol)

24. Phospholipid: diacylglycerol acyltransferase (16:0/20:5(5Z,8Z,11Z,14Z,17Z)/16:0)
   Phosphatidylcholine(18:0/16:0) + 1,2-Diacyl-sn-glycerol(16:0/20:5(5Z,8Z,11Z,14Z,17Z)) -> 1-18:0-2-lysophosphatidylcholine + Triacylglycerol (16:0/20:5(5Z,8Z,11Z,14Z,17Z)/16:0)  (cytosol)

25. Phospholipid: diacylglycerol acyltransferase (16:1(9Z)/16:0/16:0)
   1,2-Diacyl-sn-glycerol(16:1(9Z)/16:0) + Phosphatidylethanolamine(18:1(9Z)/16:0) -> Triacylglycerol (16:1(9Z)/16:0/16:0) + 1-Acyl-sn-glycero-3-phosphoethanolamine (n-C18:1)  (cytosol)

26. Phospholipid: diacylglycerol acyltransferase (16:1(9Z)/16:0/18:2(9Z,12Z))
   Phosphatidylcholine(18:2(9Z,12Z)/18:2(9Z,12Z)) + 1,2-Diacyl-sn-glycerol(16:1(9Z)/16:0) -> Triacylglycerol (16:1(9Z)/16:0/18:2(9Z,12Z)) + 1-18:2(9Z,12Z)-2-lysophosphatidylcholine  (cytosol)

27. Phospholipid: diacylglycerol acyltransferase (14:0/20:5(5Z,8Z,11Z,14Z,17Z)/18:2(9Z,12Z))
   Phosphatidylethanolamine(18:2(9Z,12Z)/18:2(9Z,12Z)) + 1,2-Diacyl-sn-glycerol(14:0/20:5(5Z,8Z,11Z,14Z,17Z)) -> 1-18:2(9Z,12Z)-2-lysophosphatidylethanolamine + Triacylglycerol (14:0/20:5(5Z,8Z,11Z,14Z,17Z)/18:2(9Z,12Z))  (cytosol)